Lactobacillus delbrueckii subsp. indicus strain JCM 15610 (Tjmoutinho/Lactobacillus): Primary bile acid biosynthesis
Organism: Lactobacillus delbrueckii subsp. indicus
6 reactions and 3 genes.
The model file names no subsystems; reactions are grouped by the subsystem or pathway that their identifiers have in BiGG, VMH, KEGG or MetaCyc, so a group may be only a fragment of its pathway.

reaction | equation | compartment | EC | gene rule | PMID
chenodeoxycholoyltaurine amidohydrolase | H2O + Taurochenodeoxycholate <=> Taurine + Chenodiol | cytosol | 3.5.1.24, 3.5.1.74 | 249265_._3_._peg_._219 or 249265_._3_._peg_._435 | -
Taurocholate amidohydrolase | H2O + Taurocholate <=> Taurine + Cholate | cytosol | 3.5.1.24 | 249265_._3_._peg_._219 or 249265_._3_._peg_._435 | -
Glycocholate amidohydrolase | H2O + Glycocholate <=> Glycine + Cholate | cytosol | 3.5.1.24 | 249265_._3_._peg_._219 or 249265_._3_._peg_._435 | -
Glycochenodeoxycholate amidohydrolase | H2O + Glycochenodeoxycholate <=> Glycine + Chenodiol | cytosol | 3.5.1.24 | 249265_._3_._peg_._219 or 249265_._3_._peg_._435 | -
3alpha,7alpha,12alpha-trihydroxy-5beta-cholanoyl-CoA:propanoyl-CoA C-acyltransferase | Propionyl-CoA + Choloyl-CoA <=> CoA + 3alpha,7alpha,12alpha-Trihydroxy-5beta-24-oxocholestanoyl-CoA | cytosol | 2.3.1.176 | 249265_._3_._peg_._1089 | -
Propanoyl-CoA:acetyl-CoA C-acyltransferase | Propionyl-CoA + Chenodeoxycholoyl-CoA <=> CoA + 3alpha,7alpha-Dihydroxy-5beta-24-oxocholestanoyl-CoA | cytosol | 2.3.1.176 | 249265_._3_._peg_._1089 | -

Genes: 249265_._3_._peg_._219, 249265_._3_._peg_._435, 249265_._3_._peg_._1089